One subsystem of 1540.0 (lanl/friendlyNets), a genome-scale metabolic model of Metaclostridioides mangenotii: 4 reactions and 3 genes.
The model file names no subsystems; reactions are grouped by the subsystem or pathway that their identifiers have in BiGG, VMH, KEGG or MetaCyc, so a group may be only a fragment of its pathway.

reaction | equation | compartment | EC | gene rule | PMID
D-Fructose 1-phosphate D-glyceraldehyde-3-phosphate-lyase | D-fructose-1-phosphate <-> D-Glyceraldehyde + Glycerone-phosphate | cytosol | 4.1.2.13 | WP_257430701.1 | -
D-Mannose 6-phosphate 1,6-phosphomutase | D-mannose-6-phosphate <-> D-Mannose1-phosphate | cytosol | 5.4.2.8 | WP_257431007.1 | -
GTP:alpha-D-mannose-1-phosphate guanylyltransferase | GTP + D-Mannose1-phosphate -> GDP-mannose + PPi | cytosol | 2.7.7.13 | WP_257430974.1 | -
GDP:D-mannose-1-phosphate guanylyltransferase | GDP + D-Mannose1-phosphate -> Phosphate + GDP-mannose | cytosol | 2.7.7.22 | WP_257430974.1 | -

Genes: WP_257430974.1, WP_257430701.1, WP_257431007.1

Subsystem: Fructose and mannose metabolism